Pathway: Arginine and proline metabolism - Ralstonia solanacearum UY031
KEGG pathway rsy00330
Organism: Ralstonia solanacearum UY031 (Prokaryotes > Bacteria > Betaproteobacteria > Ralstonia)
Derived from the reference map by orthology, which does not show that the pathway is active here.
Only part of this genome's gene assignments is listed here.
Class: Metabolism > Amino acid metabolism

Proline degradation, proline => glutamate (module M00970, complete in this genome):
1) L-Proline => (S)-1-Pyrroline-5-carboxylate. L-Proline + Quinone <=> (S)-1-Pyrroline-5-carboxylate + Hydroquinone (R01253, EC 1.5.5.2). Catalysed by RHH-type transcriptional regulator, proline utilization regulon repressor / proline dehydrogenase / delta 1-pyrroline-5-carboxylate dehydrogenase: putA (RSUY_01900).
2) (S)-1-Pyrroline-5-carboxylate <=> L-Glutamate 5-semialdehyde. L-Glutamate 5-semialdehyde <=> (S)-1-Pyrroline-5-carboxylate + H2O (R03314). Non-enzymatic.
3) L-Glutamate 5-semialdehyde => L-Glutamate. L-Glutamate 5-semialdehyde + NADP+ + H2O <=> L-Glutamate + NADPH + H+ (R13148, EC 1.2.1.88). Catalysed by RHH-type transcriptional regulator, proline utilization regulon repressor / proline dehydrogenase / delta 1-pyrroline-5-carboxylate dehydrogenase: putA.

Polyamine biosynthesis, arginine => agmatine => putrescine => spermidine (module M00133, partly present):
1) L-Arginine => Agmatine. L-Arginine <=> Agmatine + CO2 (R00566, EC 4.1.1.19). Catalysed by arginine decarboxylase: adiA (RSUY_24480).
2) Agmatine => Putrescine. Agmatine + H2O <=> Putrescine + Urea (R01157, EC 3.5.3.11). Catalysed by agmatinase: gbuA (RSUY_45620).
3) New starting compound: S-Adenosyl-L-methionine => S-Adenosylmethioninamine. S-Adenosyl-L-methionine + H+ <=> S-Adenosylmethioninamine + CO2 (R00178, EC 4.1.1.50). Catalysed by S-adenosylmethionine decarboxylase: speH (RSUY_44480).
4) S-Adenosylmethioninamine + Putrescine => Spermidine. Reaction R01920.

Further reactions:
* N4-Acetylaminobutanal => 4-Acetamidobutanoate. N4-Acetylaminobutanal + NAD+ + H2O <=> 4-Acetamidobutanoate + NADH + H+ (R05050, EC 1.2.1.3). Catalysed by aldehyde dehydrogenase (NAD+): ald (RSUY_18980), puuC_2 (RSUY_24330), puuC_3 (RSUY_42130).
* gamma-Glutamyl-gamma-aminobutyraldehyde => 4-(L-gamma-Glutamylamino)butanoate. gamma-Glutamyl-gamma-aminobutyraldehyde + NAD+ + H2O <=> 4-(L-gamma-Glutamylamino)butanoate + NADH + H+ (R07417, EC 1.2.1.99). Catalysed by 4-(gamma-glutamylamino)butanal dehydrogenase: puuC_1 (RSUY_07690).
* gamma-Glutamyl-gamma-aminobutyraldehyde => 4-(L-gamma-Glutamylamino)butanoate. gamma-Glutamyl-gamma-aminobutyraldehyde + NADP+ + H2O <=> 4-(L-gamma-Glutamylamino)butanoate + NADPH + H+ (R07418, EC 1.2.1.99). Catalysed by 4-(gamma-glutamylamino)butanal dehydrogenase: puuC_1.
* L-Arginine => L-Ornithine. L-Arginine + H2O <=> L-Ornithine + Urea (R00551, EC 3.5.3.1). Catalysed by arginase: rocF (RSUY_30890).
* 4-Aminobutyraldehyde => 4-Aminobutanoate. 4-Aminobutyraldehyde + NADP+ + H2O <=> 4-Aminobutanoate + NADPH + H+ (R01986, EC 1.2.1.3). Catalysed by aldehyde dehydrogenase (NAD+): ald, puuC_2, puuC_3.
* 4-Aminobutyraldehyde => 4-Aminobutanoate. 4-Aminobutyraldehyde + NAD+ + H2O <=> 4-Aminobutanoate + NADH + H+ (R02549, EC 1.2.1.3). Catalysed by aldehyde dehydrogenase (NAD+): ald, puuC_2, puuC_3.
* Creatinine => N-Methylhydantoin. Creatinine + H2O <=> N-Methylhydantoin + Ammonia (R02922, EC 3.5.4.21). Catalysed by cytosine/creatinine deaminase: codA (RSUY_21150).
* L-Glutamate 5-semialdehyde => L-Glutamate. L-Glutamate 5-semialdehyde + NAD+ + H2O <=> L-Glutamate + NADH + H+ (R00245, EC 1.2.1.88). Catalysed by RHH-type transcriptional regulator, proline utilization regulon repressor / proline dehydrogenase / delta 1-pyrroline-5-carboxylate dehydrogenase: putA.
* (S)-1-Pyrroline-5-carboxylate => L-Glutamate. (S)-1-Pyrroline-5-carboxylate + NAD+ + 2 H2O <=> L-Glutamate + NADH + H+ (R00707, EC 1.2.1.88). Catalysed by RHH-type transcriptional regulator, proline utilization regulon repressor / proline dehydrogenase / delta 1-pyrroline-5-carboxylate dehydrogenase: putA.
* L-4-Hydroxyglutamate semialdehyde => L-erythro-4-Hydroxyglutamate. L-erythro-4-Hydroxyglutamate + NADH + H+ <=> L-4-Hydroxyglutamate semialdehyde + NAD+ + H2O (R05051, EC 1.2.1.88). Catalysed by RHH-type transcriptional regulator, proline utilization regulon repressor / proline dehydrogenase / delta 1-pyrroline-5-carboxylate dehydrogenase: putA.
* L-erythro-4-Hydroxyglutamate => (4R)-4-Hydroxy-2-oxoglutarate. L-erythro-4-Hydroxyglutamate + 2-Oxoglutarate <=> (4R)-4-Hydroxy-2-oxoglutarate + L-Glutamate (R05052, EC 2.6.1.1). Catalysed by aspartate aminotransferase: RSUY_40980, RSUY_44180.
* L-erythro-4-Hydroxyglutamate => (4R)-4-Hydroxy-2-oxoglutarate. D-Aspartate + (4R)-4-Hydroxy-2-oxoglutarate <=> Oxaloacetate + L-erythro-4-Hydroxyglutamate (R05053, EC 2.6.1.21). Catalysed by D-alanine transaminase: dat (RSUY_39150).
* L-1-Pyrroline-3-hydroxy-5-carboxylate => L-erythro-4-Hydroxyglutamate. L-1-Pyrroline-3-hydroxy-5-carboxylate + NAD+ + 2 H2O <=> L-erythro-4-Hydroxyglutamate + NADH + H+ (R04444, EC 1.2.1.88). Catalysed by RHH-type transcriptional regulator, proline utilization regulon repressor / proline dehydrogenase / delta 1-pyrroline-5-carboxylate dehydrogenase: putA.
* L-1-Pyrroline-3-hydroxy-5-carboxylate => L-erythro-4-Hydroxyglutamate. L-1-Pyrroline-3-hydroxy-5-carboxylate + NADP+ + 2 H2O <=> L-erythro-4-Hydroxyglutamate + NADPH + H+ (R04445, EC 1.2.1.88). Catalysed by RHH-type transcriptional regulator, proline utilization regulon repressor / proline dehydrogenase / delta 1-pyrroline-5-carboxylate dehydrogenase: putA.
* 1-Pyrroline-2-carboxylate => L-Proline. L-Proline + NAD+ <=> 1-Pyrroline-2-carboxylate + NADH + H+ (R01246, EC 1.5.1.1). Catalysed by 1-piperideine-2-carboxylate/1-pyrroline-2-carboxylate reductase [NAD(P)H]: rapL_1 (RSUY_01390).
* 1-Pyrroline-2-carboxylate => L-Proline. L-Proline + NADP+ <=> 1-Pyrroline-2-carboxylate + NADPH + H+ (R01249, EC 1.5.1.1). Catalysed by 1-piperideine-2-carboxylate/1-pyrroline-2-carboxylate reductase [NAD(P)H]: rapL_1.
* L-Ornithine <=> L-Proline. L-Ornithine <=> L-Proline + Ammonia (R00671, EC 4.3.1.12). Catalysed by ornithine cyclodeaminase: rapL_3 (RSUY_37340).
* Peptide => L-Proline. Peptide + H2O <=> L-Proline + Peptide (R00135, EC 3.4.11.5). Catalysed by proline iminopeptidase: pip (RSUY_35300).

Modules complete in this genome:
* Proline degradation, proline => glutamate (M00970)
